1965588.0 (lanl/friendlyNets), a genome-scale metabolic model of Anaerofilum sp. An201: subsystems with one or two reactions
The model file names no subsystems; reactions are grouped by the subsystem or pathway that their identifiers have in BiGG, VMH, KEGG or MetaCyc, so a group may be only a fragment of its pathway.

Lysine degradation
- L-Lysine + H+ → CO2 + Cadaverine in the cytosol. L-lysine carboxy-lyase (cadaverine-forming) (EC 4.1.1.18), encoded by WP_087291261.1.
- 2-Oxo-6-aminocaproate → delta1-Piperideine-2-carboxylate + H2O + H+ in the cytosol. 6-Amino-2-oxohexanoate cyclation, no gene assigned.

S-adenosyl-L-methionine cycle I
- S-Ribosylhomocysteine → Homocysteine + 4-5-dihydroxy-2-3-pentanedione in the cytosol. S-ribosylhomocysteine lyase (EC 4.4.1.21), encoded by WP_087294771.1.

(aminomethyl)phosphonate degradation
- H2O + PPi → 2 Phosphate + H+ in the cytosol. diphosphate phosphohydrolase (EC 3.6.1.1), encoded by WP_087291022.1.

D-arabinose degradation II
- D-Arabinose ⇌ D-Ribulose in the cytosol. D-arabinose aldose-ketose-isomerase (EC 5.3.1.3), encoded by WP_087293393.1.

Taurine and hypotaurine metabolism
- ATP + Acetate ⇌ Acetylphosphate + ADP in the cytosol. ATP:acetate phosphotransferase (EC 2.7.2.1, 2.7.2.15), encoded by WP_087291133.1.

2-deoxy-D-glucose 6-phosphate degradation
- 2-Deoxy-D-gluconate + NAD ⇌ 3-Dehydro-2-deoxy-D-gluconate + NADH + H+ in the cytosol. 2-deoxy-D-gluconate 3-dehydrogenase (EC 1.1.1.125), encoded by WP_087291611.1.

Fatty Acid Degradation
- (S)-3-Hydroxybutyryl-CoA + NAD ⇌ Acetoacetyl-CoA + NADH + H+ in the cytosol. (S)-3-Hydroxybutanoyl-CoA:NAD+ oxidoreductase (EC 1.1.1.211, 1.1.1.35), encoded by WP_087294021.1.
- (S)-3-Hydroxybutyryl-CoA ⇌ Crotonyl-CoA + H2O in the cytosol. (S)-3-Hydroxybutanoyl-CoA hydro-lyase (EC 4.2.1.-, 4.2.1.17, 4.2.1.55), encoded by WP_087294021.1.

Phenylalanine metabolism
- Acetaldehyde + NAD + CoA ⇌ NADH + Acetyl-CoA + H+ in the cytosol. acetaldehyde:NAD+ oxidoreductase (CoA-acetylating) (EC 1.2.1.10), encoded by WP_087291757.1 or WP_087291757.1.
- 2-Oxoglutarate + L-Phenylalanine ⇌ L-Glutamate + Phenylpyruvate in the cytosol. L-Phenylalanine:2-oxoglutarate aminotransferase (EC 2.6.1.1, 2.6.1.5, 2.6.1.57), encoded by WP_087290710.1 or WP_087291519.1 or WP_087291519.1 or WP_087291895.1 or WP_087294314.1.

Steroid hormone biosynthesis
- Estrone 3-sulfate + H2O ⇌ Sulfate + Estrone + H+ in the cytosol. Estrone 3-sulfate sulfohydrolase (EC 3.1.6.1, 3.1.6.2), encoded by WP_087292942.1.

L-lysine biosynthesis I
- L-Aspartate4-semialdehyde + Pyruvate → Dihydrodipicolinate + 2 H2O + H+ in the cytosol. L-Aspartate-4-semialdehyde hydro-lyase (adding pyruvate and cyclizing) (EC 4.2.1.52), encoded by WP_087294865.1.

superpathway of phospholipid biosynthesis I (bacteria)
- Glycerol-3-phosphate + strcoa → CoA + 1-octadecanoyl-sn-glycerol 3-phosphate in the cytosol. acyl-CoA:sn-glycerol-3-phosphate 1-O-acyltransferase (EC 2.3.1.15), encoded by WP_087295243.1.

choline-O-sulfate degradation
- Choline sulfate + H2O → Sulfate + H+ + Choline in the cytosol. Choline sulfate sulfohydrolase (EC 3.1.6.6), encoded by WP_087293377.1 or WP_158097987.1 or WP_087293973.1.

rubber biosynthesis
- Farnesyldiphosphate + Isopentenyldiphosphate → trans,trans,cis-Geranylgeranyl diphosphate + PPi + H+ in the cytosol. Farnesyl diphosphate:Isopentenyl diphosphate farnesyl cistransferase (EC 2.5.1.-), encoded by WP_087290538.1.

Butanoate metabolism
- Butanal + NADH + H+ ⇌ n-Butanol + NAD in the cytosol. rxn02527 (EC 1.1.1.-), encoded by WP_087295099.1 or WP_087291287.1.

glycerol degradation V
- Phosphoenolpyruvate + Glycerone ⇌ Pyruvate + Glycerone-phosphate in the cytosol. Phosphoenolpyruvate:glycerone phosphotransferase (EC 2.7.1.121), encoded by WP_087292670.1.

Glutathione metabolism
- H2O + Cys-Gly ⇌ Glycine + L-Cysteine in the cytosol. L-cysteinylglycine dipeptidase (EC 3.4.11.1, 3.4.11.2, 3.4.11.23), encoded by WP_087293442.1.

ATP biosynthesis
- ADP [cytosol] + Phosphate [cytosol] + 4 H+ [extracellular space] ⇌ H2O [cytosol] + ATP [cytosol] + 3 H+ [cytosol]. F(1)-ATPase (EC 3.6.3.14, 7.1.2.2), encoded by WP_087292073.1 or WP_087292067.1 or WP_087292070.1 or (WP_087292076.1 and WP_087292085.1 and WP_087292082.1 and WP_087292088.1 and WP_087292079.1).

adenosylcobalamin biosynthesis II (aerobic)
- S-Adenosyl-L-methionine + UroporphyrinogenIII ⇌ Precorrin 1 + S-Adenosyl-homocysteine + H+ in the cytosol. S-adenosyl-L-methionine:uroporphyrinogen-III C-methyltransferase (EC 2.1.1.107), encoded by WP_087292714.1.
- S-Adenosyl-L-methionine + Precorrin 1 ⇌ Precorrin 2 + S-Adenosyl-homocysteine in the cytosol. S-adenosyl-L-methionine:precorrin-1 C-methyltransferase (EC 2.1.1.107), encoded by WP_087292714.1.

D-Alanine metabolism
- L-Alanine ⇌ D-Alanine in the cytosol. alanine racemase (EC 5.1.1.1), encoded by WP_087291341.1.
- ATP + 2 D-Alanine → ADP + Phosphate + H+ + Ala-Ala in the cytosol. D-AlanineD-Alanine ligase (ADP-forming) (EC 6.3.2.4), encoded by WP_087292257.1.

Vitamin B6 metabolism
- 4-(Phosphonooxy)-threonine + H2O → 4-Hydroxy-L-threonine + Phosphate in the cytosol. O-Phospho-4-hydroxy-L-threonine phospho-lyase (adding water) (EC 4.2.3.1), encoded by WP_087294580.1.
- 2-Oxoglutarate + 4-(Phosphonooxy)-threonine ⇌ 2-Oxo-3-hydroxy-4-phosphobutanoate + L-Glutamate in the cytosol. O-Phospho-4-hydroxy-L-threonine:2-oxoglutarate aminotransferase (EC 2.6.1.52), encoded by WP_087290188.1.

Glyoxylate and dicarboxylate metabolism
- 4-Hydroxy-2-oxoglutarate ⇌ Pyruvate + Glyoxalate in the cytosol. 4-hydroxy-2-oxoglutarate glyoxylate-lyase (pyruvate-forming) (EC 4.1.3.16, 4.1.3.42), encoded by WP_087292918.1 and WP_087292918.1.
- 2-Phosphoglycolate + H2O → Glycolate + Phosphate in the cytosol. 2-Phosphoglycolate phosphohydrolase (EC 3.1.3.18), encoded by WP_087294731.1 or WP_087294930.1.

vancomycin resistance I
- Ala-Ala + H2O ⇌ 2 D-Alanine in the cytosol. D-Ala-D-Ala dipeptidase (EC 3.4.13.22, 3.4.17.14), encoded by WP_087290980.1.

ophiobolin F biosynthesis
- Geranylgeranyl diphosphate + Isopentenyldiphosphate → pendp + PPi + H+ in the cytosol. geranylgeranyl-diphosphate:isopentenyl-diphosphate transtransferase (EC 2.5.1.81), encoded by WP_242969302.1.

Sulfur metabolism
- 3-phosphoadenylylsulfate + trdrd → Adenosine 3-5-bisphosphate + H+ + Sulfite + trdox in the cytosol. adenosine 3',5'-bisphosphate,sulfite:oxidized-thioredoxin oxidoreductase (3'-phosphoadenosine-5'-phosphosulfate -forming) (EC 1.8.4.8), encoded by WP_087291439.1.
- 5 H2O + 8 Cytochrome c3+ + H2S2O3 → 2 Sulfate + 11 H+ + 8 Cytochrome c2+ in the cytosol. rxn40040_c0, no gene assigned.

Selenocompound metabolism
- Selenide + H2O + ATP → Selenophosphate + Phosphate + AMP + 2 H+ in the cytosol. ATP:selenide, water phosphotransferase (EC 2.7.9.3), encoded by WP_087290493.1.

Benzoate degradation
- 4-Carboxymuconolactone + H+ → 3-oxoadipate-enol-lactone + CO2 in the cytosol. 4-Carboxymuconolactone carboxy-lyase (EC 4.1.1.44), encoded by WP_087295097.1.

beta-Alanine metabolism
- beta-Alanine + NADH + 2 H+ ⇌ 3-Aminopropanal + H2O + NAD in the cytosol. 3-aminopropanal:NAD+ oxidoreductase (EC 1.2.1.-, 1.2.1.19, 1.2.1.3), encoded by WP_087294987.1.

Lipopolysaccharide biosynthesis
- UDP-N-acetylglucosamine + H+ + HMA → UDP-3-O-(beta-hydroxymyristoyl)-N-acetylglucosamine + ACP in the cytosol. (R)-3-Hydroxytetradecanoly-[acyl-carrier-protein]:UDP-N-acetyl-glucosamine 3-O-(3-hydroxytetradecanoyl)transferase (EC 2.3.1.129), encoded by WP_087293646.1 or WP_087293266.1 or WP_087290228.1.

9-decynoate biosynthesis
- Decanoate + ATP + ACP → PPi + AMP + H+ + Decanoyl-ACP in the cytosol. acyl-[acyl-carrier-protein] synthetase  (n-C10:0) (EC 6.2.1.20), encoded by WP_087293646.1 or WP_087293266.1 or WP_087290228.1.

muropeptide degradation
- L-alanine-D-glutamate ⇌ L-alanine-L-glutamate in the cytosol. L-alanyl-gamma-glutamate epimerase (EC 5.1.1.-, 5.1.1.20), encoded by WP_087293148.1.

sedoheptulose bisphosphate bypass
- ATP + Sedoheptulose7-phosphate → ADP + H+ + Sedoheptulose 1,7-bisphosphate in the cytosol. ATP:Sedoheptulose 7-phosphate 1-phosphotransferase (EC 2.7.1.11), encoded by WP_087292043.1 or WP_087294525.1.

enterobacterial common antigen biosynthesis
- dTDP-4-amino-4,6-dideoxy-D-galactose + 2-Oxoglutarate ⇌ L-Glutamate + dTDP-4-oxo-6-deoxy-D-glucose in the cytosol. dTDP-4-amino-4,6-dideoxy-D-galactose:2-oxoglutarate aminotransferase (EC 2.6.1.-, 2.6.1.33, 2.6.1.59), encoded by WP_087293679.1.
- UDP-N-acetylglucosamine + Undecaprenylphosphate → UMP + Undecaprenyl diphospho N-acetyl-glucosamine in the cytosol. UDP-N-acetyl-D-glucosamine:undecaprenyl-phosphate N-acetyl-D-glucosamine phosphotransferase (EC 2.7.8.33), no gene assigned.

thiamine diphosphate biosynthesis I (E. coli)
- (2R,5Z)-4-methyl-5-[2-(phosphonatooxy)ethylidene]-2,5-dihydro-1,3-thiazole-2-carboxylate + 2 H+ + 4-Amino-2-methyl-5-diphosphomethylpyrimidine → CO2 + PPi + Thiamine phosphate in the cytosol. thiamin phosphate synthase (EC 2.5.1.3), encoded by WP_087293965.1.

base-degraded thiamine salvage
- (4-amino-2-methylpyrimidin-5-yl)methanaminium + H2O + H+ ⇌ NH3 + Toxopyrimidine in the cytosol. 4-amino-5-aminomethyl-2-methylpyrimidine aminohydrolase (EC 3.5.99.2), encoded by WP_087293960.1.

methylerythritol phosphate pathway I
- Oxidized-flavodoxins + H2O + 1-Hydroxy-2-methyl-2-butenyl 4-diphosphate ⇌ Reduced-flavodoxins + 2 H+ + 2-C-methyl-D-erythritol2-4-cyclodiphosphate in the cytosol. rxn43581_c0 (EC 1.17.7.3), encoded by WP_087290523.1.

UDP-N-acetyl-beta-L-fucosamine biosynthesis
- UDP-2-acetamido-2,6-dideoxy-beta-L-talose ⇌ UDP-2-acetamido-2,6-dideoxy-L-galactose(2-) in the cytosol. UDP-2-acetamido-2,6-dideoxy-beta-L-talose 2-epimerase (EC 5.1.3.28), encoded by WP_087290317.1.

superpathway of fucose and rhamnose degradation
- 6-deoxy-alpha-L-galactopyranose ⇌ 6-deoxy-beta-L-galactopyranose in the cytosol. RXN0-5298 (EC 5.1.3.-, 5.1.3.29), encoded by WP_087293389.1.

glycogen degradation I
- Phosphate + Maltotetraose → Glucose-1-phosphate + Amylotriose in the cytosol. maltodextrin phosphorylase (EC 2.4.1.1), encoded by WP_087291203.1.

Tryptophan metabolism
- 2-Amino-3-carboxymuconate semialdehyde → Quinolinate + H2O in the cytosol. rxn02989, no gene assigned.

L-lysine degradation VII
- H2O2 + 2-Oxo-6-aminocaproate → 5-Aminopentanoate + H2O + CO2 in the cytosol. RXN-8243, no gene assigned.

poly(ribitol phosphate) wall teichoic acid biosynthesis I (B. subtilis)
- Undecaprenyl diphospho N-acetyl-glucosamine + UDP-N-acetyl-D-mannosamine → N-Acetyl-beta-D-mannosaminyl-1,4-N-acetyl-D- glucosaminyldiphosphoundecaprenol + UDP in the cytosol. UDP-N-acetyl-D-mannosamine:N-acetyl-beta-D-glucosaminyldiphosphoundecaprenol beta-1,4-N-acetylmannosaminyltransferase (EC 2.4.1.187), no gene assigned.

trehalose biosynthesis I
- UDP + Trehalose 6-phosphate → UDP-glucose + D-glucose-6-phosphate in the cytosol. UDPglucose:D-glucose-6-phosphate 1-alpha-D-glucosyltransferase (EC 2.4.1.15), no gene assigned.

pyridoxal 5'-phosphate biosynthesis II
- L-Glutamine + ribose-5-phosphate + Glyceraldehyde3-phosphate → 3 H2O + Phosphate + Pyridoxal phosphate + L-Glutamate + H+ in the cytosol. pyridoxal 5'-phosphate synthase (glutamine hydrolyzing) (EC 4.3.3.6), no gene assigned.

adenosylcobalamin biosynthesis I (anaerobic)
- A(H2) + Cobalt-factor III → an oxidized electron carrier + Cobalt-precorrin 3 in the cytosol. rxn48543_c0, no gene assigned.

mixed acid fermentation
- Phosphate + Oxaloacetate → Phosphoenolpyruvate + H2CO3 in the cytosol. phosphate:oxaloacetate carboxy-lyase (phosphorylating) (EC 4.1.1.31), no gene assigned.

dissimilatory sulfate reduction II (to thiosulfate)
- 3 H2O + H2S2O3 + 2 an oxidized electron carrier → 3 H+ + 2 Sulfite + 2 A(H2) in the cytosol. rxn46249_c0, no gene assigned.

L-methionine biosynthesis I
- Dehydroalanine → 2-iminiopropanoate in the cytosol. rxn41492_c0, no gene assigned.
- H2O + 2-iminiopropanoate → NH3 + Pyruvate in the cytosol. rxn44493_c0, no gene assigned.

L-cysteine degradation II
- L-Cysteine → H+ + H2S + Dehydroalanine in the cytosol. rxn47875_c0, no gene assigned.